One subsystem of AGORA2 Staphylococcus aureus subsp aureus str Newman, a genome-scale metabolic model of Staphylococcus aureus subsp aureus str Newman, version 2.01: 3 reactions and 2 genes.

1. 6, 7-Dihydropteridine Reductase, EC 1.5.1.34
   6,7-dihydrobiopterin + H+ + NADH → NAD+ + 5,6,7,8-tetrahydrobiopterin  (cytosol)
   Genes: CNH35_RS14230

2. GTP Cyclohydrolase I, EC 3.5.4.16
   GTP + H2O → 7,8-dihydroneopterin 3-triphosphate(4-) + Formate + H+  (cytosol)
   Genes: 426430.8.576_2.peg

3. NADPH:6, 7-Dihydropteridine Oxidoreductase Ec:1.5.1.34
   6,7-dihydrobiopterin + H+ + NADPH → NADP+ + 5,6,7,8-tetrahydrobiopterin  (cytosol)
   Genes: CNH35_RS14230

Genes: CNH35_RS14230, 426430.8.576_2.peg

Subsystem: Tetrahydrobiopterin metabolism